Biosynthesis of ansamycins in Streptococcus suis D9
Subsystem of Path2Models BMID000000142756, a genome-scale metabolic model of Streptococcus suis D9. It holds 1 reaction and 3 genes.
The model assigns no subsystems; reactions are grouped by the KEGG pathway of their KEGG reaction, so a group may be only a fragment of its pathway. Arrows are two-way because the pipeline did not curate directions.

1. sedoheptulose-7-phosphate:D-glyceraldehyde-3-phosphate glycolaldehydetransferase, EC 2.2.1.-, 2.2.1.1
   sedoheptulose 7-phosphate(2-) + 1-deoxy-1-imino-D-erythrose 4-phosphate ⇌ 3-amino-3-deoxy-D-fructose 6-phosphate + D-ribose 5-phosphate  (intracellular)
   Genes: SSUD9_0192 or SSUD9_0193 or SSUD9_2072

Genes: SSUD9_0192, SSUD9_0193, SSUD9_2072